A KEGG organism pathway
Organism: Helicobacter enhydrae (Prokaryotes > Bacteria > Campylobacterota > Helicobacter)
The steps and any description are KEGG's general ones. This genome's genes are matched to them by orthology.

[Reaction sequence 1]
1. D-Fructose 6-phosphate => D-Glucosamine 6-phosphate. L-Glutamine + D-Fructose 6-phosphate <=> L-Glutamate + D-Glucosamine 6-phosphate (R00768, EC 2.6.1.16). Catalysed by glutamine---fructose-6-phosphate transaminase (isomerizing): BBW65_04845.
2. D-Glucosamine 6-phosphate => alpha-D-Glucosamine 1-phosphate. alpha-D-Glucosamine 1-phosphate <=> D-Glucosamine 6-phosphate (R02060, EC 5.4.2.10). Catalysed by phosphoglucosamine mutase: BBW65_02285.
3. alpha-D-Glucosamine 1-phosphate => N-Acetyl-alpha-D-glucosamine 1-phosphate. Acetyl-CoA + alpha-D-Glucosamine 1-phosphate <=> CoA + N-Acetyl-alpha-D-glucosamine 1-phosphate (R05332, EC 2.3.1.157). Catalysed by bifunctional UDP-N-acetylglucosamine pyrophosphorylase / glucosamine-1-phosphate N-acetyltransferase: BBW65_06245.
4. N-Acetyl-alpha-D-glucosamine 1-phosphate => UDP-N-acetyl-alpha-D-glucosamine. UTP + N-Acetyl-alpha-D-glucosamine 1-phosphate <=> Diphosphate + UDP-N-acetyl-alpha-D-glucosamine (R00416, EC 2.7.7.23). Catalysed by bifunctional UDP-N-acetylglucosamine pyrophosphorylase / glucosamine-1-phosphate N-acetyltransferase: BBW65_06245.
5. UDP-N-acetyl-alpha-D-glucosamine => UDP-N-acetyl-3-(1-carboxyvinyl)-D-glucosamine. Phosphoenolpyruvate + UDP-N-acetyl-alpha-D-glucosamine <=> UDP-N-acetyl-3-(1-carboxyvinyl)-D-glucosamine + Orthophosphate (R00660, EC 2.5.1.7). Catalysed by UDP-N-acetylglucosamine 1-carboxyvinyltransferase: BBW65_05955.
6. UDP-N-acetyl-3-(1-carboxyvinyl)-D-glucosamine => UDP-N-acetylmuramate. UDP-N-acetylmuramate + NAD+ <=> UDP-N-acetyl-3-(1-carboxyvinyl)-D-glucosamine + NADH + H+ (R03191, EC 1.3.1.98). Catalysed by UDP-N-acetylmuramate dehydrogenase: BBW65_00910. Alternatively: UDP-N-acetylmuramate + NADP+ <=> UDP-N-acetyl-3-(1-carboxyvinyl)-D-glucosamine + NADPH + H+ (R03192, EC 1.3.1.98). Catalysed by UDP-N-acetylmuramate dehydrogenase: BBW65_00910.

[Reaction sequence 2]
1. Sedoheptulose 7-phosphate <=> D-glycero-beta-D-manno-Heptose 7-phosphate (R05645, EC 5.3.1.28). Catalysed by D-sedoheptulose 7-phosphate isomerase: BBW65_02035.
2. D-glycero-beta-D-manno-Heptose 7-phosphate => D-glycero-beta-D-manno-Heptose 1,7-bisphosphate. ATP + D-glycero-beta-D-manno-Heptose 7-phosphate <=> ADP + D-glycero-beta-D-manno-Heptose 1,7-bisphosphate (R05646, EC 2.7.1.167). Catalysed by D-beta-D-heptose 7-phosphate kinase / D-beta-D-heptose 1-phosphate adenosyltransferase: BBW65_02040.
3. D-glycero-beta-D-manno-Heptose 1,7-bisphosphate => D-glycero-beta-D-manno-Heptose 1-phosphate. D-glycero-beta-D-manno-Heptose 1,7-bisphosphate + H2O <=> D-glycero-beta-D-manno-Heptose 1-phosphate + Orthophosphate (R05647, EC 3.1.3.82). Catalysed by D-glycero-D-manno-heptose 1,7-bisphosphate phosphatase: BBW65_02050.
4. D-glycero-beta-D-manno-Heptose 1-phosphate => ADP-D-glycero-beta-D-manno-heptose. ATP + D-glycero-beta-D-manno-Heptose 1-phosphate <=> Diphosphate + ADP-D-glycero-beta-D-manno-heptose (R05644, EC 2.7.7.70). Catalysed by D-beta-D-heptose 7-phosphate kinase / D-beta-D-heptose 1-phosphate adenosyltransferase: BBW65_02040.
5. ADP-D-glycero-beta-D-manno-heptose <=> ADP-L-glycero-beta-D-manno-heptose (R05176, EC 5.1.3.20). Catalysed by ADP-L-glycero-D-manno-heptose 6-epimerase: BBW65_02045.

[Reaction sequence 3]
1. UDP-N-acetyl-alpha-D-glucosamine => UDP-N-acetyl-2-amino-2-deoxy-D-glucuronate. UDP-N-acetyl-alpha-D-glucosamine + 2 NAD+ + H2O <=> UDP-N-acetyl-2-amino-2-deoxy-D-glucuronate + 2 NADH + 2 H+ (R00421, EC 1.1.1.136). Catalysed by UDP-N-acetyl-D-glucosamine/UDP-N-acetyl-D-galactosamine dehydrogenase: BBW65_00425.
2. UDP-N-acetyl-2-amino-2-deoxy-D-glucuronate => UDP-2-acetamido-2-deoxy-alpha-D-ribo-hex-3-uluronate. UDP-N-acetyl-2-amino-2-deoxy-D-glucuronate + NAD+ <=> UDP-2-acetamido-2-deoxy-alpha-D-ribo-hex-3-uluronate + NADH + H+ (R10140, EC 1.1.1.335). Catalysed by UDP-N-acetyl-2-amino-2-deoxyglucuronate dehydrogenase: BBW65_01175.
3. UDP-2-acetamido-2-deoxy-alpha-D-ribo-hex-3-uluronate => UDP-2-acetamido-3-amino-2,3-dideoxy-alpha-D-glucuronate. UDP-2-acetamido-2-deoxy-alpha-D-ribo-hex-3-uluronate + L-Glutamate <=> UDP-2-acetamido-3-amino-2,3-dideoxy-alpha-D-glucuronate + 2-Oxoglutarate (R10141, EC 2.6.1.98). Catalysed by UDP-2-acetamido-2-deoxy-ribo-hexuluronate aminotransferase: BBW65_00835.
4. UDP-2-acetamido-3-amino-2,3-dideoxy-alpha-D-glucuronate => UDP-2,3-diacetamido-2,3-dideoxy-alpha-D-glucuronate. Acetyl-CoA + UDP-2-acetamido-3-amino-2,3-dideoxy-alpha-D-glucuronate <=> CoA + UDP-2,3-diacetamido-2,3-dideoxy-alpha-D-glucuronate (R10100, EC 2.3.1.201). Catalysed by UDP-2-acetamido-3-amino-2,3-dideoxy-glucuronate N-acetyltransferase: BBW65_01170.
5. UDP-2,3-diacetamido-2,3-dideoxy-alpha-D-glucuronate <=> UDP-2,3-diacetamido-2,3-dideoxy-alpha-D-mannuronate (R09600, EC 5.1.3.23). Catalysed by UDP-GlcNAc3NAcA epimerase: BBW65_04710.

[Reaction sequence 4]
1. D-Ribulose 5-phosphate => D-Arabinose 5-phosphate. D-Arabinose 5-phosphate <=> D-Ribulose 5-phosphate (R01530, EC 5.3.1.13). Catalysed by arabinose-5-phosphate isomerase: BBW65_04815.
2. D-Arabinose 5-phosphate => 3-Deoxy-D-manno-octulosonate 8-phosphate. 3-Deoxy-D-manno-octulosonate 8-phosphate + Orthophosphate <=> Phosphoenolpyruvate + D-Arabinose 5-phosphate + H2O (R03254, EC 2.5.1.55). Catalysed by 2-dehydro-3-deoxyphosphooctonate aldolase (KDO 8-P synthase): BBW65_03890.
3. 3-Deoxy-D-manno-octulosonate 8-phosphate => 3-Deoxy-D-manno-octulosonate. 3-Deoxy-D-manno-octulosonate 8-phosphate + H2O <=> 3-Deoxy-D-manno-octulosonate + Orthophosphate (R03350, EC 3.1.3.45). Catalysed by 3-deoxy-D-manno-octulosonate 8-phosphate phosphatase (KDO 8-P phosphatase): BBW65_01110.
4. 3-Deoxy-D-manno-octulosonate => CMP-3-deoxy-D-manno-octulosonate. CTP + 3-Deoxy-D-manno-octulosonate <=> Diphosphate + CMP-3-deoxy-D-manno-octulosonate (R03351, EC 2.7.7.38). Catalysed by 3-deoxy-manno-octulosonate cytidylyltransferase (CMP-KDO synthetase): BBW65_00520.

[Reaction sequence 5]
1. GDP-mannose => GDP-4-dehydro-6-deoxy-D-mannose. GDP-mannose <=> GDP-4-dehydro-6-deoxy-D-mannose + H2O (R00888, EC 4.2.1.47). Catalysed by GDPmannose 4,6-dehydratase: BBW65_01210.
2. GDP-4-dehydro-6-deoxy-D-mannose => GDP-L-fucose. GDP-L-fucose + NADP+ <=> GDP-4-dehydro-6-deoxy-D-mannose + NADPH + H+ (R05692, EC 1.1.1.271). Catalysed by GDP-L-fucose synthase: BBW65_01180.

[Reaction sequence 6 (genes listed for only part of it)]
1. UDP-N-acetyl-alpha-D-glucosamine => UDP-2-acetamido-2,6-dideoxy-beta-L-arabino-hexos-4-ulose. UDP-N-acetyl-alpha-D-glucosamine <=> UDP-2-acetamido-2,6-dideoxy-beta-L-arabino-hexos-4-ulose + H2O (R09697, EC 4.2.1.115). Catalysed by UDP-N-acetylglucosamine 4,6-dehydratase: BBW65_01145.
2. UDP-2-acetamido-2,6-dideoxy-beta-L-arabino-hexos-4-ulose => UDP-4-amino-4,6-dideoxy-N-acetyl-beta-L-altrosamine. UDP-4-amino-4,6-dideoxy-N-acetyl-beta-L-altrosamine + 2-Oxoglutarate <=> UDP-2-acetamido-2,6-dideoxy-beta-L-arabino-hexos-4-ulose + L-Glutamate (R09825, EC 2.6.1.92). Catalysed by UDP-4-amino-4,6-dideoxy-L-N-acetyl-beta-L-altrosamine transaminase: BBW65_06955.
3. UDP-4-amino-4,6-dideoxy-N-acetyl-beta-L-altrosamine => UDP-2,4-bis(acetamido)-2,4,6-trideoxy-beta-L-altropyranose. Reaction R09842. No gene is listed for this step.
4. UDP-2,4-bis(acetamido)-2,4,6-trideoxy-beta-L-altropyranose => 2,4-Bis(acetamido)-2,4,6-trideoxy-beta-L-altropyranose. UDP-2,4-bis(acetamido)-2,4,6-trideoxy-beta-L-altropyranose + H2O <=> 2,4-Bis(acetamido)-2,4,6-trideoxy-beta-L-altropyranose + UDP (R09834, EC 3.6.1.57). Catalysed by UDP-2,4-diacetamido-2,4,6-trideoxy-beta-L-altropyranose hydrolase: BBW65_02935.
5. 2,4-Bis(acetamido)-2,4,6-trideoxy-beta-L-altropyranose => Pseudaminic acid. 2,4-Bis(acetamido)-2,4,6-trideoxy-beta-L-altropyranose + Phosphoenolpyruvate + H2O <=> Pseudaminic acid + Orthophosphate (R09841, EC 2.5.1.97). Catalysed by pseudaminic acid synthase: BBW65_06570.
6. Pseudaminic acid => CMP-pseudaminic acid. Pseudaminic acid + CTP <=> CMP-pseudaminic acid + Diphosphate (R09843, EC 2.7.7.81). Catalysed by pseudaminic acid cytidylyltransferase: BBW65_02930.

[Reaction sequence 7 (genes listed for only part of it)]
1. D-Fructose 6-phosphate <=> D-Mannose 6-phosphate. Reaction R00772. No gene is listed for this step.
2. D-Mannose 6-phosphate <=> D-Mannose 1-phosphate (R01818, EC 5.4.2.8). Catalysed by phosphomannomutase / phosphoglucomutase: BBW65_02110.
3. D-Mannose 1-phosphate => GDP-mannose. GTP + D-Mannose 1-phosphate <=> Diphosphate + GDP-mannose (R00885, EC 2.7.7.13). Catalysed by mannose-1-phosphate guanylyltransferase: BBW65_01220.
4. GDP-mannose => GDP-4-dehydro-6-deoxy-D-mannose. Reaction R00888 (BBW65_01210), as in step 1 of reaction sequence 5.
5. GDP-4-dehydro-6-deoxy-D-mannose => GDP-4-amino-4,6-dideoxy-alpha-D-mannose. GDP-4-amino-4,6-dideoxy-alpha-D-mannose + 2-Oxoglutarate <=> GDP-4-dehydro-6-deoxy-D-mannose + L-Glutamate (R10460, EC 2.6.1.102). Catalysed by perosamine synthetase: BBW65_03935.

[Reaction sequence 8 (genes listed for only part of it)]
1. alpha-D-Glucose => alpha-D-Glucose 6-phosphate. Reaction R01786 or R02189. No gene is listed for this step.
2. alpha-D-Glucose 6-phosphate => D-Glucose 1-phosphate. D-Glucose 1-phosphate <=> alpha-D-Glucose 6-phosphate (R00959, EC 5.4.2.2). Catalysed by phosphomannomutase / phosphoglucomutase: BBW65_02110.
3. D-Glucose 1-phosphate => UDP-glucose. UTP + D-Glucose 1-phosphate <=> Diphosphate + UDP-glucose (R00289, EC 2.7.7.9). Catalysed by UTP--glucose-1-phosphate uridylyltransferase: BBW65_06360.

[Reaction sequence 9 (genes listed for only part of it)]
1. D-Glucose 1-phosphate => dTDP-glucose. dTTP + D-Glucose 1-phosphate <=> Diphosphate + dTDP-glucose (R02328, EC 2.7.7.24). Catalysed by glucose-1-phosphate thymidylyltransferase: BBW65_04075.
2. dTDP-glucose => dTDP-4-oxo-6-deoxy-D-glucose. dTDP-glucose <=> dTDP-4-oxo-6-deoxy-D-glucose + H2O (R06513, EC 4.2.1.46). Catalysed by dTDP-glucose 4,6-dehydratase: BBW65_04080.
3. dTDP-4-oxo-6-deoxy-D-glucose => dTDP-4-dehydro-beta-L-rhamnose. Reaction R06514. No gene is listed for this step.
4. dTDP-4-dehydro-beta-L-rhamnose => dTDP-L-rhamnose. Reaction R02777. No gene is listed for this step.

[Reaction sequence 10 (genes listed for only part of it)]
1. UDP-N-acetyl-alpha-D-glucosamine => N-Acetyl-D-mannosamine. UDP-N-acetyl-alpha-D-glucosamine + H2O <=> N-Acetyl-D-mannosamine + UDP (R00414, EC 3.2.1.183). Catalysed by UDP-N-acetylglucosamine 2-epimerase (hydrolysing): BBW65_04555.
2. N-Acetyl-D-mannosamine => N-Acetylneuraminate. N-Acetylneuraminate + Orthophosphate <=> N-Acetyl-D-mannosamine + Phosphoenolpyruvate + H2O (R01804, EC 2.5.1.56). Catalysed by N-acetylneuraminate synthase: BBW65_04560.
3. N-Acetylneuraminate <=> CMP-N-acetylneuraminate. Reaction R01117. No gene is listed for this step.

[Reaction sequence 11 (genes listed for only part of it)]
1. Sedoheptulose 7-phosphate <=> D-glycero-alpha-D-manno-Heptose 7-phosphate (R09769, EC 5.3.1.28). Catalysed by D-sedoheptulose 7-phosphate isomerase: BBW65_02035.
2. D-glycero-alpha-D-manno-Heptose 7-phosphate => D-glycero-alpha-D-manno-Heptose 1,7-bisphosphate. Reaction R09770. No gene is listed for this step.
3. D-glycero-alpha-D-manno-Heptose 1,7-bisphosphate => D-glycero-alpha-D-manno-Heptose 1-phosphate. D-glycero-alpha-D-manno-Heptose 1,7-bisphosphate + H2O <=> D-glycero-alpha-D-manno-Heptose 1-phosphate + Orthophosphate (R09771, EC 3.1.3.83). Catalysed by D-glycero-D-manno-heptose 1,7-bisphosphate phosphatase: BBW65_02050.
4. D-glycero-alpha-D-manno-Heptose 1-phosphate => GDP-D-glycero-alpha-D-manno-heptose. Reaction R09772. No gene is listed for this step.

[Further reactions]
* N-Acetyl-D-mannosamine 6-phosphate => N-Acetylneuraminate 9-phosphate. N-Acetylneuraminate 9-phosphate + Orthophosphate <=> N-Acetyl-D-mannosamine 6-phosphate + Phosphoenolpyruvate + H2O (R04435, EC 2.5.1.56). Catalysed by N-acetylneuraminate synthase: BBW65_04560.
* UDP-N-acetyl-D-galactosamine => UDP-N-acetyl-D-galactosaminuronic acid. UDP-N-acetyl-D-galactosamine + 2 NAD+ + H2O <=> UDP-N-acetyl-D-galactosaminuronic acid + 2 NADH + 2 H+ (R06894, EC 1.1.1.-). Catalysed by UDP-N-acetyl-D-glucosamine/UDP-N-acetyl-D-galactosamine dehydrogenase: BBW65_00425.
* UDP-glucose => UDP-glucuronate. UDP-glucose + H2O + 2 NAD+ <=> UDP-glucuronate + 2 NADH + 2 H+ (R00286, EC 1.1.1.22). Catalysed by UDPglucose 6-dehydrogenase: BBW65_04090.
* N,N'-Diacetyllegionaminate => CMP-N,N'-diacetyllegionaminate. CTP + N,N'-Diacetyllegionaminate <=> CMP-N,N'-diacetyllegionaminate + Diphosphate (R10182, EC 2.7.7.82). Catalysed by CMP-N,N'-diacetyllegionaminic acid synthase: BBW65_04550.
* UDP-glucose <=> UDP-alpha-D-galactose (R00291, EC 5.1.3.2). Catalysed by UDP-glucose 4-epimerase: BBW65_00170.
* alpha-D-Glucose 6-phosphate <=> D-Fructose 6-phosphate (R13199, EC 5.3.1.9). Catalysed by glucose-6-phosphate isomerase: BBW65_00105, BBW65_07720.

The pathway described above: Biosynthesis of nucleotide sugars - Helicobacter enhydrae
KEGG pathway het01250
Class: Pathway map

[Modules complete in this genome]
* CMP-KDO biosynthesis, ribulose-5P => CMP-KDO (M00063)
* ADP-LDmanHep biosynthesis, sedoheptulose-7P => ADP-LDmanHep (M00064)
* UDP-GlcNAc biosynthesis, prokaryotes, Fru-6P => UDP-GlcNAc (M00909)
* UDP-MurNAc biosynthesis, Fru-6P => UDP-MurNAc (M00995)
* GDP-L-Fuc biosynthesis, GDP-Man => GDP-L-Fuc (M01016)
* UDP-ManNAc3NAcA biosynthesis, UDP-GlcNAc => UDP-ManNAc3NAcA (M01035)
